One subsystem of EMBL GEMs Reyranella massiliensis 521, a genome-scale metabolic model of Reyranella massiliensis 521: 57 reactions and 42 genes.
The model file names no subsystems; reactions are grouped by the subsystem or pathway that their identifiers have in BiGG, VMH, KEGG or MetaCyc, so a group may be only a fragment of its pathway.

- Butanoyl-CoA + FAD ⇌ Crotonoyl-CoA + FADH2 in the cytosol. Acyl-CoA dehydrogenase (butanoyl-CoA) (EC 1.3.99.3), encoded by WP_020694013.1 or WP_020695033.1 or WP_020695111.1 or WP_020695655.1 or WP_020696040.1 or WP_020696811.1 or WP_020698349.1.
- (S)-3-Hydroxybutanoyl-CoA ⇌ Crotonoyl-CoA + H2O in the cytosol. 3-hydroxyacyl-CoA dehydratase (3-hydroxybutanoyl-CoA) (EC 4.2.1.55), encoded by WP_020694356.1 or WP_020694841.1 or WP_020694909.1 or WP_020695115.1 or WP_020695683.1 or WP_020697896.1 or WP_020698316.1 or WP_043283766.1 or WP_083856259.1.
- FAD + Hexanoyl-CoA (n-C6:0CoA) ⇌ FADH2 + Trans-Hex-2-enoyl-CoA in the cytosol. Acyl-CoA dehydrogenase (hexanoyl-CoA) (EC 1.3.99.3), encoded by WP_020694013.1 or WP_020695033.1 or WP_020695111.1 or WP_020695655.1 or WP_020696040.1 or WP_020696811.1 or WP_020698349.1.
- (S)-3-Hydroxyhexanoyl-CoA ⇌ H2O + Trans-Hex-2-enoyl-CoA in the cytosol. 3-hydroxyacyl-CoA dehydratase (3-hydroxyhexanoyl-CoA) (EC 4.2.1.74), encoded by WP_020694356.1 or WP_020694841.1 or WP_020694866.1 or WP_020694909.1 or WP_020695115.1 or WP_020695683.1 or WP_020697050.1 or WP_020697896.1 or WP_020698316.1 or WP_043283766.1 or WP_083856259.1.
- FAD + Octanoyl-CoA (n-C8:0CoA) ⇌ FADH2 + Trans-Oct-2-enoyl-CoA in the cytosol. Acyl-CoA dehydrogenase (octanoyl-CoA) (EC 1.3.99.3), encoded by WP_020694013.1 or WP_020695033.1 or WP_020695111.1 or WP_020695655.1 or WP_020696040.1 or WP_020698349.1.
- (S)-3-Hydroxyoctanoyl-CoA ⇌ H2O + Trans-Oct-2-enoyl-CoA in the cytosol. 3-hydroxyacyl-CoA dehydratase (3-hydroxyoctanoyl-CoA) (EC 4.2.1.74), encoded by WP_020694356.1 or WP_020694841.1 or WP_020694866.1 or WP_020694909.1 or WP_020695115.1 or WP_020695683.1 or WP_020697050.1 or WP_020697896.1 or WP_020698316.1 or WP_043283766.1 or WP_083856259.1.
- Dodecanoyl-CoA (n-C12:0CoA) + FAD → Trans-Dodec-2-enoyl-CoA + FADH2 in the cytosol. Acyl-CoA dehydrogenase (dodecanoyl-CoA) (EC 1.3.99.3), encoded by WP_020694013.1 or WP_020695033.1 or WP_020695111.1 or WP_020695655.1 or WP_020696040.1 or WP_020698349.1.
- (S)-3-Hydroxydodecanoyl-CoA ⇌ Trans-Dodec-2-enoyl-CoA + H2O in the cytosol. 3-hydroxyacyl-CoA dehydratase (3-hydroxydodecanoyl-CoA) (EC 4.2.1.74), encoded by WP_020694356.1 or WP_020694841.1 or WP_020694909.1 or WP_020695115.1 or WP_020695683.1 or WP_020697896.1 or WP_020698316.1 or WP_043283766.1 or WP_083856259.1.
- FAD + Tetradecanoyl-CoA (n-C14:0CoA) ⇌ FADH2 + Trans-Tetradec-2-enoyl-CoA in the cytosol. Acyl-CoA dehydrogenase (tetradecanoyl-CoA) (EC 1.3.99.3), encoded by WP_020694013.1 or WP_020695033.1 or WP_020695111.1 or WP_020695655.1 or WP_020696040.1 or WP_020698349.1.
- Tetradecenoyl-CoA (n-C14:1CoA) ⇌ Trans-Tetradec-2-enoyl-CoA in the cytosol. 3-cis-2-trans-enoyl-CoA isomerase (EC 5.3.3.8), encoded by WP_020694356.1 or WP_020695115.1 or WP_020695683.1 or WP_020697896.1 or WP_020698316.1 or WP_043283766.1.
- (S)-3-Hydroxytetradecanoyl-CoA ⇌ H2O + Trans-Tetradec-2-enoyl-CoA in the cytosol. 3-hydroxyacyl-CoA dehydratase (3-hydroxytetradecanoyl-CoA) (EC 4.2.1.74), encoded by WP_020694356.1 or WP_020694841.1 or WP_020694866.1 or WP_020694909.1 or WP_020695115.1 or WP_020695683.1 or WP_020697050.1 or WP_020697896.1 or WP_020698316.1 or WP_043283766.1 or WP_083856259.1.
- FAD + Stearoyl-CoA (n-C18:0CoA) ⇌ FADH2 + Trans-Octadec-2-enoyl-CoA in the cytosol. Acyl-CoA dehydrogenase (octadecanoyl-CoA), encoded by WP_020694013.1 or WP_020695033.1 or WP_020695111.1 or WP_020695655.1 or WP_020696040.1 or WP_020698349.1.
- Octadecenoyl-CoA (n-C18:1CoA) ⇌ Trans-Octadec-2-enoyl-CoA in the cytosol. 3-cis-2-trans-enoyl-CoA isomerase (EC 5.3.3.8), encoded by WP_020694356.1 or WP_020695115.1 or WP_020695683.1 or WP_020697896.1 or WP_020698316.1 or WP_043283766.1.
- (S)-3-Hydroxyoctadecanoyl-CoA ⇌ H2O + Trans-Octadec-2-enoyl-CoA in the cytosol. 3-hydroxyacyl-CoA dehydratase (3-hydroxyoctadecanoyl-CoA) (EC 4.2.1.134), encoded by WP_020694356.1 or WP_020694841.1 or WP_020695115.1 or WP_020695683.1 or WP_020697896.1 or WP_020698316.1 or WP_043283766.1.
- Hexadecenoyl-CoA (n-C16:1CoA) ⇌ Trans-Hexadec-2-enoyl-CoA in the cytosol. 3-cis-2-trans-enoyl-CoA isomerase (EC 5.3.3.8), encoded by WP_020694356.1 or WP_020695115.1 or WP_020695683.1 or WP_020697896.1 or WP_020698316.1 or WP_043283766.1.
- FAD + Palmitoyl-CoA (n-C16:0CoA) ⇌ FADH2 + Trans-Hexadec-2-enoyl-CoA in the cytosol. Acyl-CoA dehydrogenase (hexadecanoyl-CoA) (EC 1.3.99.3), encoded by WP_020694013.1 or WP_020695033.1 or WP_020695111.1 or WP_020695655.1 or WP_020696040.1 or WP_020698349.1.
- (S)-3-Hydroxyhexadecanoyl-CoA ⇌ H2O + Trans-Hexadec-2-enoyl-CoA in the cytosol. 3-hydroxyacyl-CoA dehydratase (3-hydroxyhexadecanoyl-CoA) (EC 4.2.1.74), encoded by WP_020694356.1 or WP_020694841.1 or WP_020694866.1 or WP_020694909.1 or WP_020695115.1 or WP_020695683.1 or WP_020697050.1 or WP_020697896.1 or WP_020698316.1 or WP_043283766.1 or WP_083856259.1.
- 2 Acetyl-CoA ⇌ Acetoacetyl-CoA + CoA in the cytosol. Acetyl-CoA C-acetyltransferase (EC 2.3.1.9), encoded by WP_020694423.1 or WP_020694908.1 or WP_020695938.1 or WP_020696411.1 or WP_020698481.1 or WP_020699346.1.
- Acetoacetyl-CoA + H+ + NADH ⇌ (S)-3-Hydroxybutanoyl-CoA + NAD+ in the cytosol. 3-hydroxyacyl-CoA dehydrogenase (acetoacetyl-CoA) (EC 1.1.1.35), encoded by WP_020694841.1 or WP_020696932.1 or WP_043284135.1.
- (S)-3-Hydroxybutanoyl-CoA + NAD+ → Acetoacetyl-CoA + H+ + NADH in the cytosol. 3-hydroxyacyl-CoA dehydrogenase (acetoacetyl-CoA) (EC 1.1.1.35), encoded by WP_020693933.1 or WP_020694841.1 or WP_020694909.1 or WP_020698316.1.
- Acetoacetyl-CoA + CoA → 2 Acetyl-CoA in the cytosol. 3-ketoacyl-CoA thiolase (EC 2.3.1.9), encoded by WP_020695938.1.
- Acetyl-CoA + Butanoyl-CoA ⇌ 3-Oxohexanoyl-CoA + CoA in the cytosol. Acetyl-CoA C-acyltransferase (butanoyl-CoA) (r) (EC 2.3.1.9), encoded by WP_020695938.1 or WP_020696411.1.
- 3-Oxohexanoyl-CoA + H+ + NADH ⇌ (S)-3-Hydroxyhexanoyl-CoA + NAD+ in the cytosol. 3-hydroxyacyl-CoA dehydrogenase (3-oxohexanoyl-CoA) (EC 1.1.1.35), encoded by WP_020694841.1 or WP_020696932.1 or WP_043284135.1.
- (S)-3-Hydroxyhexanoyl-CoA + NAD+ → 3-Oxohexanoyl-CoA + H+ + NADH in the cytosol. 3-hydroxyacyl-CoA dehydrogenase (3-oxohexanoyl-CoA) (EC 1.1.1.35), encoded by WP_020693933.1 or WP_020694841.1 or WP_020694909.1 or WP_020698316.1.
- Acetyl-CoA + Hexanoyl-CoA (n-C6:0CoA) ⇌ 3-Oxooctanoyl-CoA + CoA in the cytosol. Acetyl-CoA C-acyltransferase (hexanoyl-CoA) (r) (EC 2.3.1.9), encoded by WP_020695938.1 or WP_020696411.1.
- 3-Oxooctanoyl-CoA + H+ + NADH ⇌ (S)-3-Hydroxyoctanoyl-CoA + NAD+ in the cytosol. 3-hydroxyacyl-CoA dehydrogenase (3-oxooctanoyl-CoA) (EC 1.1.1.35), encoded by WP_020694841.1 or WP_020696932.1 or WP_043284135.1.
- (S)-3-Hydroxyoctanoyl-CoA + NAD+ → 3-Oxooctanoyl-CoA + H+ + NADH in the cytosol. 3-hydroxyacyl-CoA dehydrogenase (3-oxooctanoyl-CoA) (EC 1.1.1.35), encoded by WP_020693933.1 or WP_020694841.1 or WP_020694909.1 or WP_020698316.1.
- Acetyl-CoA + Octanoyl-CoA (n-C8:0CoA) ⇌ 3-Oxodecanoyl-CoA + CoA in the cytosol. Acetyl-CoA C-acyltransferase (octanoyl-CoA) (r) (EC 2.3.1.9), encoded by WP_020695938.1 or WP_020696411.1.
- 3-Oxodecanoyl-CoA + H+ + NADH ⇌ (S)-3-Hydroxydecanoyl-CoA + NAD+ in the cytosol. 3-hydroxyacyl-CoA dehydrogenase (3-oxodecanoyl-CoA) (EC 1.1.1.35), encoded by WP_020694841.1 or WP_020696932.1 or WP_043284135.1.
- (S)-3-Hydroxydecanoyl-CoA ⇌ Trans-Dec-2-enoyl-CoA + H2O in the cytosol. 3-hydroxyacyl-CoA dehydratase (3-hydroxydecanoyl-CoA) (EC 4.2.1.74), encoded by WP_020694356.1 or WP_020694841.1 or WP_020694866.1 or WP_020694909.1 or WP_020695115.1 or WP_020695683.1 or WP_020697050.1 or WP_020697896.1 or WP_020698316.1 or WP_043283766.1 or WP_083856259.1.
- Decanoyl-CoA (n-C10:0CoA) + FAD ⇌ Trans-Dec-2-enoyl-CoA + FADH2 in the cytosol. Acyl-CoA dehydrogenase (decanoyl-CoA) (EC 1.3.99.3), encoded by WP_020694013.1 or WP_020695033.1 or WP_020695111.1 or WP_020695655.1 or WP_020696040.1 or WP_020698349.1.
- (S)-3-Hydroxydecanoyl-CoA + NAD+ → 3-Oxodecanoyl-CoA + H+ + NADH in the cytosol. 3-hydroxyacyl-CoA dehydrogenase (3-oxodecanoyl-CoA) (EC 1.1.1.35), encoded by WP_020693933.1 or WP_020694841.1 or WP_020694909.1 or WP_020698316.1.
- Acetyl-CoA + Dodecanoyl-CoA (n-C12:0CoA) ⇌ 3-Oxotetradecanoyl-CoA + CoA in the cytosol. Acetyl-CoA C-acyltransferase (dodecanoyl-CoA) (r) (EC 2.3.1.9), encoded by WP_020695938.1 or WP_020696411.1.
- 3-Oxotetradecanoyl-CoA + H+ + NADH ⇌ (S)-3-Hydroxytetradecanoyl-CoA + NAD+ in the cytosol. 3-hydroxyacyl-CoA dehydrogenase (3-oxotetradecanoyl-CoA) (EC 1.1.1.35), encoded by WP_020694841.1 or WP_020696932.1 or WP_043284135.1.
- (S)-3-Hydroxytetradecanoyl-CoA + NAD+ → 3-Oxotetradecanoyl-CoA + H+ + NADH in the cytosol. 3-hydroxyacyl-CoA dehydrogenase (3-oxotetradecanoyl-CoA) (EC 1.1.1.35), encoded by WP_020693933.1 or WP_020694841.1 or WP_020694909.1 or WP_020698316.1.
- Acetyl-CoA + Tetradecanoyl-CoA (n-C14:0CoA) ⇌ 3-Oxohexadecanoyl-CoA + CoA in the cytosol. Acetyl-CoA C-acyltransferase (tetradecanoyl-CoA) (r) (EC 2.3.1.9), encoded by WP_020695938.1 or WP_020696411.1.
- 3-Oxohexadecanoyl-CoA + H+ + NADH ⇌ (S)-3-Hydroxyhexadecanoyl-CoA + NAD+ in the cytosol. 3-hydroxyacyl-CoA dehydrogenase (3-oxohexadecanoyl-CoA) (EC 1.1.1.35), encoded by WP_020694841.1 or WP_020696932.1 or WP_043284135.1.
- (S)-3-Hydroxyhexadecanoyl-CoA + NAD+ → 3-Oxohexadecanoyl-CoA + H+ + NADH in the cytosol. 3-hydroxyacyl-CoA dehydrogenase (3-oxohexadecanoyl-CoA) (EC 1.1.1.35), encoded by WP_020693933.1 or WP_020694841.1 or WP_020694909.1 or WP_020698316.1.
- 3-Oxooctadecanoyl-CoA + CoA ⇌ Acetyl-CoA + Palmitoyl-CoA (n-C16:0CoA) in the cytosol. Acetyl-CoA acyltransferase (hexadecanoyl-CoA), (r), encoded by WP_020695938.1 or WP_020696411.1.
- Acetyl-CoA + ATP + Bicarbonate → ADP + H+ + Malonyl-CoA + Phosphate in the cytosol. Acetyl-CoA carboxylase (EC 6.4.1.2), encoded by (WP_020695068.1 and WP_020696908.1) or (WP_020694179.1 and WP_020695536.1 and WP_020695537.1 and WP_020699478.1).
- Acyl carrier protein + Malonyl-CoA ⇌ CoA + Malonyl-[acyl-carrier protein] in the cytosol. Malonyl-CoA-ACP transacylase (EC 2.3.1.86), encoded by WP_020695507.1 or (WP_020695507.1 and WP_020695509.1).
- Acetoacetyl-ACP + 14 H+ + 4 Malonyl-[acyl-carrier protein] + 10 NADPH → 4 Acyl carrier protein + 4 CO2 + Dodecanoyl-ACP (n-C12:0ACP) + 5 H2O + 10 NADP+ in the cytosol. Fatty acid biosynthesis (n-C12:0), encoded by (WP_020695508.1 and WP_020695813.1 and WP_020696070.1 and WP_020698699.1) or (WP_020695508.1 and WP_020695813.1 and WP_020696070.1 and WP_043285091.1) or (WP_020695508.1 and WP_020695813.1 and WP_020698698.1 and WP_020698699.1) or (WP_020695508.1 and WP_020695813.1 and WP_020698698.1 and WP_043285091.1).
- Acyl carrier protein + Acetyl-CoA ⇌ Acetyl-ACP + CoA in the cytosol. Acetyl-CoA ACP transacylase (EC 2.3.1.86), encoded by WP_020695706.1 or WP_020698699.1 or WP_043285091.1 or (WP_020695509.1 and WP_020695706.1).
- Acetyl-ACP + H+ + Malonyl-[acyl-carrier protein] → Acyl carrier protein + Acetoacetyl-ACP + CO2 in the cytosol. Beta-ketoacyl-ACP synthase (EC 2.3.1.86), encoded by WP_020695706.1 or WP_020698699.1 or WP_043285091.1.
- Acetoacetyl-ACP + 17 H+ + 5 Malonyl-[acyl-carrier protein] + 12 NADPH → 5 Acyl carrier protein + 5 CO2 + 6 H2O + Myristoyl-ACP (n-C14:0ACP) + 12 NADP+ in the cytosol. Fatty acid biosynthesis (n-C14:0), encoded by (WP_020695508.1 and WP_020695813.1 and WP_020696070.1 and WP_020698699.1) or (WP_020695508.1 and WP_020695813.1 and WP_020696070.1 and WP_043285091.1) or (WP_020695508.1 and WP_020695813.1 and WP_020698698.1 and WP_020698699.1) or (WP_020695508.1 and WP_020695813.1 and WP_020698698.1 and WP_043285091.1).
- Acetoacetyl-ACP + 16 H+ + 5 Malonyl-[acyl-carrier protein] + 11 NADPH → 5 Acyl carrier protein + 5 CO2 + 6 H2O + 11 NADP+ + Cis-tetradec-7-enoyl-[acyl-carrier protein] (n-C14:1) in the cytosol. Fatty acid biosynthesis (n-C14:1), encoded by WP_020695508.1 and WP_020695813.1 and WP_020696070.1 and WP_020698698.1 and WP_020698699.1.
- Acetoacetyl-ACP + 20 H+ + 6 Malonyl-[acyl-carrier protein] + 14 NADPH → 6 Acyl carrier protein + 6 CO2 + 7 H2O + 14 NADP+ + Palmitoyl-ACP (n-C16:0ACP) in the cytosol. Fatty acid biosynthesis (n-C16:0), encoded by (WP_020695508.1 and WP_020695813.1 and WP_020696070.1 and WP_020698699.1) or (WP_020695508.1 and WP_020695813.1 and WP_020696070.1 and WP_043285091.1) or (WP_020695508.1 and WP_020695813.1 and WP_020698698.1 and WP_020698699.1) or (WP_020695508.1 and WP_020695813.1 and WP_020698698.1 and WP_043285091.1).
- Acetoacetyl-ACP + 19 H+ + 6 Malonyl-[acyl-carrier protein] + 13 NADPH → 6 Acyl carrier protein + 6 CO2 + 7 H2O + Cis-hexadec-9-enoyl-[acyl-carrier protein] (n-C16:1) + 13 NADP+ in the cytosol. Fatty acid biosynthesis (n-C16:1), encoded by WP_020695508.1 and WP_020695813.1 and WP_020696070.1 and WP_020698698.1 and WP_020698699.1.
- Acetoacetyl-ACP + 22 H+ + 7 Malonyl-[acyl-carrier protein] + 15 NADPH → 7 Acyl carrier protein + 7 CO2 + 8 H2O + 15 NADP+ + Cis-octadec-11-enoyl-[acyl-carrier protein] (n-C18:1) in the cytosol. Fatty acid biosynthesis (n-C18:1), encoded by WP_020695508.1 and WP_020695813.1 and WP_020696070.1 and WP_020698698.1 and WP_020698699.1 and WP_043285091.1.
- Dodecanoyl-ACP (n-C12:0ACP) + 2 H+ + Malonyl-[acyl-carrier protein] + NADPH → (R)-3-Hydroxytetradecanoyl-[acyl-carrier protein] + Acyl carrier protein + CO2 + NADP+ in the cytosol. 3-hydroxy-myristoyl-ACP synthesis, encoded by (WP_020695508.1 and WP_020698699.1) or (WP_020695508.1 and WP_043285091.1).
- Acetyl-CoA + H+ + Malonyl-[acyl-carrier protein] → Acetoacetyl-ACP + CO2 + CoA in the cytosol. Beta-ketoacyl-ACP synthase (2) (EC 2.3.1.180), encoded by WP_020695706.1 or WP_043285091.1.
- H+ + Malonyl-[acyl-carrier protein] → Acetyl-ACP + CO2 in the cytosol. Malonyl-ACP decarboxylase (EC 4.1.1.87), encoded by WP_020695706.1 or WP_020698699.1 or WP_043285091.1.
- 3-Oxododecanoyl-CoA + CoA → Acetyl-CoA + Decanoyl-CoA (n-C10:0CoA) in the cytosol. Acetyl-CoA C-acyltransferase (decanoyl-CoA) (r) (EC 2.3.1.9), encoded by WP_020695938.1 or WP_020696411.1.
- 3-Oxododecanoyl-CoA + H+ + NADH ⇌ (S)-3-Hydroxydodecanoyl-CoA + NAD+ in the cytosol. 3-hydroxyacyl-CoA dehydrogenase (3-oxododecanoyl-CoA) (EC 1.1.1.35), encoded by WP_020694841.1 or WP_020696932.1 or WP_043284135.1.
- (S)-3-Hydroxydodecanoyl-CoA + NAD+ → 3-Oxododecanoyl-CoA + H+ + NADH in the cytosol. 3-hydroxyacyl-CoA dehydrogenase (3-oxododecanoyl-CoA) (EC 1.1.1.35), encoded by WP_020693933.1 or WP_020694841.1 or WP_020694909.1 or WP_020698316.1.
- 3-Oxooctadecanoyl-CoA + H+ + NADH ⇌ (S)-3-Hydroxyoctadecanoyl-CoA + NAD+ in the cytosol. 3-hydroxyacyl-CoA dehydrogenase (3-oxooctadecanoyl-CoA), peroxisomal (EC 1.1.1.35), encoded by WP_020694841.1 or WP_020696932.1 or WP_043284135.1.
- (S)-3-Hydroxyoctadecanoyl-CoA + NAD+ → 3-Oxooctadecanoyl-CoA + H+ + NADH in the cytosol. 3-hydroxyacyl-CoA dehydrogenase (3-oxooctadecanoyl-CoA) (EC 1.1.1.35), encoded by WP_020694841.1 or WP_020698316.1.

Subsystem: Membrane Lipid Metabolism